AraRoot (ssbio/AraRoot): DDT degradation
Organism: Arabidopsis thaliana
3 reactions and 1 gene.
The model file names no subsystems; reactions are grouped by the subsystem or pathway that their identifiers have in BiGG, VMH, KEGG or MetaCyc, so a group may be only a fragment of its pathway.

reaction | equation | compartment | EC | gene rule | PMID
rxn03785 | O2 + DDT → cis-2,3-Dihydrodiol DDT | compartment p | - | PDS3 [AT4G14210] | -
rxn03567 | NAD + cis-2,3-Dihydrodiol DDT → H+ + NADH + 2,3-Dihydroxy DDT | compartment p | - | - | -
rxn03785 | DDT + O2 → cis-2,3-Dihydrodiol DDT | cytosol | - | PDS3 [AT4G14210] | -